Pathway: beta-Lactam resistance - Microbacterium sp. XT11
KEGG pathway mix01501
Organism: Microbacterium sp. XT11 (Prokaryotes > Bacteria > Actinomycetota > Microbacterium)
Derived from the reference map by orthology, which does not show that the pathway is active here.
Only part of this genome's gene assignments is listed here.
Class: Human Diseases > Drug resistance: antimicrobial

Interactions and regulation (reference wiring, genes placed by orthology)
  beta-Lactam antibiotics inhibits AB663_002910 [ftsI].
  beta-Lactam antibiotics indirectly activates AB663_001944 [oppB]/AB663_001945 [oppC]/AB663_001946 [oppF].
  AB663_001944 [oppB]/AB663_001945 [oppC]/AB663_001946 [oppF] indirectly activates AB663_000565 [nagZ]/AB663_002793 [nagZ].

Genes
  AB663_000565: hypothetical protein [K01207; EC 3.2.1.52]
  AB663_002793: hypothetical protein [K01207; EC 3.2.1.52]
  AB663_002910: hypothetical protein [K03587; EC 3.4.16.4]
  AB663_001946: hypothetical protein [K10823, K15583]
  AB663_001944: hypothetical protein [K15581]
  AB663_001945: hypothetical protein [K15582]
